# Lysine degradation - Candidatus Kinetoplastidibacterium crithidiae (ex Angomonas deanei ATCC 30255)
KEGG pathway kci00310
Organism: Candidatus Kinetoplastidibacterium crithidiae (ex Angomonas deanei ATCC 30255) (Prokaryotes > Bacteria > Betaproteobacteria > Kinetoplastidibacterium)
Genes are placed on KEGG's reference pathway by orthology. The organism may not use every step.
Class: Metabolism > Amino acid metabolism

[Reactions]
* [Dihydrolipoyllysine-residue succinyltransferase] S-glutaryldihydrolipoyllysine => Glutaryl-CoA. Glutaryl-CoA + Enzyme N6-(dihydrolipoyl)lysine <=> CoA + [Dihydrolipoyllysine-residue succinyltransferase] S-glutaryldihydrolipoyllysine (R02571, EC 2.3.1.61). Catalysed by 2-oxoglutarate dehydrogenase E2 component (dihydrolipoamide succinyltransferase): odhB (CKCE_0178).
* Enzyme N6-(dihydrolipoyl)lysine => Enzyme N6-(lipoyl)lysine. Enzyme N6-(dihydrolipoyl)lysine + NAD+ <=> Enzyme N6-(lipoyl)lysine + NADH + H+ (R07618, EC 1.8.1.4). Catalysed by dihydrolipoyl dehydrogenase: odhL (CKCE_0179), CKCE_0325.
